Phenylalanine metabolism - Pectobacterium parmentieri SCC3193
KEGG pathway pec00360
Organism: Pectobacterium parmentieri SCC3193 (Prokaryotes > Bacteria > Enterobacteria > Pectobacterium)
The steps and any description are KEGG's general ones. This genome's genes are matched to them by orthology.
Class: Metabolism > Amino acid metabolism

Reactions
  Phenyllactate <=> Phenylpyruvate. Phenyllactate + NAD+ <=> Phenylpyruvate + NADH + H+ (R01370, EC 1.1.1.237). Catalysed by hydroxycarboxylate dehydrogenase B: W5S_1712, W5S_2077.
  Phenylpyruvate <=> L-Phenylalanine. L-Phenylalanine + 2-Oxoglutarate <=> Phenylpyruvate + L-Glutamate (R00694, EC 2.6.1.1, 2.6.1.57, 2.6.1.9). Catalysed by aspartate aminotransferase: W5S_2002; histidinol-phosphate aminotransferase: W5S_1956, W5S_2296; aromatic-amino-acid transaminase: W5S_3782.
  D-Phenylalanine => Phenylpyruvate. D-Phenylalanine + H2O + Quinone <=> Phenylpyruvate + Ammonia + Hydroquinone (R01374, EC 1.4.5.1). Catalysed by D-amino-acid dehydrogenase: W5S_2194.
  D-Phenylalanine <=> Phenylpyruvate. D-Phenylalanine + 2-Oxoglutarate <=> Phenylpyruvate + D-Glutamate (R01582, EC 2.6.1.21). Catalysed by D-alanine transaminase: W5S_1288.
  L-Phenylalanine => 2-Phenylacetamide. L-Phenylalanine + Oxygen <=> 2-Phenylacetamide + CO2 (R00698, EC 1.11.1.21). Catalysed by catalase-peroxidase: W5S_2668.
  Phenyllactate <=> Phenylpyruvate. Phenyllactate + NADP+ <=> Phenylpyruvate + NADPH + H+ (R01371, EC 1.1.1.237). Catalysed by hydroxycarboxylate dehydrogenase B: W5S_1712, W5S_2077.
